Fatty acid elongation in an organism or community that the file does not name
Subsystem of iJM658 (AndrasHartmann/OptPipe), a genome-scale metabolic model of an organism or community that the file does not name. It holds 17 reactions.
The model file names no subsystems; reactions are grouped by the subsystem or pathway that their identifiers have in BiGG, VMH, KEGG or MetaCyc, so a group may be only a fragment of its pathway.

- NAD+ + (S)-Hydroxydecanoyl-CoA <=> H+ + NADH + 3-Oxodecanoyl-CoA in the cytoplasm. (S)-Hydroxydecanoyl-CoA:NAD+ oxidoreductase (EC 1.1.1.211, 1.1.1.35), no gene assigned.
- Acetyl-CoA + Octanoyl-CoA <=> CoA + 3-Oxodecanoyl-CoA in the cytoplasm. Octanoyl-CoA:acetyl-CoA C-acyltransferase (EC 2.3.1.16), no gene assigned.
- Acetyl-CoA + Lauroyl-CoA <=> CoA + 3-Oxotetradecanoyl-CoA in the cytoplasm. Lauroyl-CoA:acetyl-CoA C-acyltransferase (EC 2.3.1.16), no gene assigned.
- NAD+ + (S)-3-Hydroxytetradecanoyl-CoA <=> H+ + NADH + 3-Oxotetradecanoyl-CoA in the cytoplasm. (S)-3-Hydroxytetradecanoyl-CoA:NAD+ oxidoreductase (EC 1.1.1.211, 1.1.1.35), no gene assigned.
- (S)-3-Hydroxytetradecanoyl-CoA <=> H2O + trans-Tetradec-2-enoyl-CoA in the cytoplasm. (S)-3-Hydroxytetradecanoyl-CoA hydro-lyase (EC 4.2.1.17, 4.2.1.74), no gene assigned.
- (S)-Hydroxyoctanoyl-CoA <=> H2O + trans-Oct-2-enoyl-CoA in the cytoplasm. (S)-Hydroxyoctanoyl-CoA hydro-lyase (EC 4.2.1.17, 4.2.1.74), no gene assigned.
- Acetyl-CoA + Decanoyl-CoA <=> CoA + 3-Oxododecanoyl-CoA in the cytoplasm. Decanoyl-CoA:acetyl-CoA C-acyltransferase (EC 2.3.1.16), no gene assigned.
- NAD+ + (S)-3-Hydroxydodecanoyl-CoA <=> H+ + NADH + 3-Oxododecanoyl-CoA in the cytoplasm. (S)-3-Hydroxydodecanoyl-CoA:NAD+ oxidoreductase (EC 1.1.1.211, 1.1.1.35), no gene assigned.
- (S)-3-Hydroxyhexadecanoyl-CoA <=> H2O + trans-Hexadec-2-enoyl-CoA in the cytoplasm. (S)-3-Hydroxyhexadecanoyl-CoA hydro-lyase (EC 4.2.1.17, 4.2.1.74), no gene assigned.
- NAD+ + (S)-Hydroxyhexanoyl-CoA <=> H+ + NADH + 3-Oxohexanoyl-CoA in the cytoplasm. (S)-Hydroxyhexanoyl-CoA:NAD+ oxidoreductase (EC 1.1.1.211, 1.1.1.35), no gene assigned.
- Acetyl-CoA [cytoplasm] + tetradecanoyl-CoA(C14:0 CoA) [extracellular] <=> CoA [cytoplasm] + 3-Oxopalmitoyl-CoA [cytoplasm]. myristoyl-CoA:acetylCoA C-myristoyltransferase (EC 2.3.1.155, 2.3.1.16), no gene assigned.
- NAD+ + (S)-3-Hydroxyhexadecanoyl-CoA <=> H+ + NADH + 3-Oxopalmitoyl-CoA in the cytoplasm. (S)-3-Hydroxyhexadecanoyl-CoA:NAD+ oxidoreductase (EC 1.1.1.211, 1.1.1.35), no gene assigned.
- (S)-Hydroxyhexanoyl-CoA <=> H2O + trans-Hex-2-enoyl-CoA in the cytoplasm. (S)-Hydroxyhexanoyl-CoA hydro-lyase (EC 4.2.1.-, 4.2.1.17, 4.2.1.74), no gene assigned.
- NAD+ + (S)-Hydroxyoctanoyl-CoA <=> H+ + NADH + 3-Oxooctanoyl-CoA in the cytoplasm. (S)-Hydroxyoctanoyl-CoA:NAD+ oxidoreductase (EC 1.1.1.211, 1.1.1.35), no gene assigned.
- Acetyl-CoA + Hexanoyl-CoA <=> CoA + 3-Oxooctanoyl-CoA in the cytoplasm. Hexanoyl-CoA:acetyl-CoA C-acyltransferase (EC 2.3.1.16), no gene assigned.
- (S)-Hydroxydecanoyl-CoA <=> H2O + trans-Dec-2-enoyl-CoA in the cytoplasm. (S)-Hydroxydecanoyl-CoA hydro-lyase (EC 4.2.1.17, 4.2.1.74), no gene assigned.
- (S)-3-Hydroxydodecanoyl-CoA <=> H2O + 2-trans-Dodecenoyl-CoA in the cytoplasm. (S)-3-Hydroxydodecanoyl-CoA hydro-lyase (EC 4.2.1.17, 4.2.1.74), no gene assigned.